AGORA2 Bacillus pumilus TUAT1: Aminosugar metabolism
Organism: Bacillus pumilus TUAT1
15 reactions and 16 genes.

1. Hexosaminidase, EC 3.2.1.52
   N,N-diacetylchitobiose + H2O ⇌ 2 N-acetyl-D-glucosamine  (cytosol)
   Genes: Bacillus_pumilus_TUAT1__.RAST.CDS.174

2. N-Acetylglucosamine Kinase, EC 2.7.1.59
   N-acetyl-D-glucosamine + ATP → N-acetyl-D-glucosamine 6-phosphate(2-) + ADP + H+  (cytosol)

3. N-Acetylglucosamine-6-Phosphate Deacetylase, EC 3.5.1.25
   N-acetyl-D-glucosamine 6-phosphate(2-) + H2O → Acetate + D-Glucosamine 6-phosphate  (cytosol)
   Genes: Bacillus_pumilus_TUAT1__.RAST.CDS.3288

4. Glucosamine-6-Phosphate Deaminase, EC 3.5.99.6
   D-Glucosamine 6-phosphate + H2O → D-Fructose 6-phosphate + Ammonium  (cytosol)
   Genes: Bacillus_pumilus_TUAT1__.RAST.CDS.3289

5. Glutamine-Fructose-6-Phosphate Transaminase, EC 2.6.1.16
   D-Fructose 6-phosphate + L-glutamine → D-Glucosamine 6-phosphate + L-glutamate  (cytosol)
   Genes: Bacillus_pumilus_TUAT1__.RAST.CDS.185

6. CDPglucose 4,6-hydro-lyase, EC 4.2.1.45
   CDPglucose → CDP-4-dehydro-6-deoxy-D-glucose + H2O  (cytosol)
   Genes: Bacillus_pumilus_TUAT1__.RAST.CDS.705

7. UDP-N-Acetylglucosamine Diphosphorylase, EC 2.7.7.23
   N-Acetyl-D-glucosamine 1-phosphate + H+ + UTP → Diphosphate + UDP-N-acetyl-alpha-D-glucosamine(2-)  (cytosol)
   Genes: Bacillus_pumilus_TUAT1__.RAST.CDS.53 and Bacillus_pumilus_TUAT1__.RAST.CDS.53

8. UDP-N-acetylglucosamine 2-epimerase, EC 5.1.3.14
   UDP-N-acetyl-alpha-D-glucosamine(2-) ⇌ UDP-N-acetyl-D-mannosamine  (cytosol)
   Genes: Bacillus_pumilus_TUAT1__.RAST.CDS.3367

9. beta-1,4-N-acetylmannosaminyltransferase, EC 2.4.1.187
   UDP-N-acetyl-D-mannosamine + Undecaprenyl diphospho N-acetyl-glucosamine ⇌ N-Acetyl-beta-D-mannosaminyl-1,4-N-acetyl-D- glucosaminyldiphosphoundecaprenol + H+ + UDP  (cytosol)
   Genes: Bacillus_pumilus_TUAT1__.RAST.CDS.3375

10. UDP-N-acetyl-D-glucosamine 2-epimerase (Hydrolysis), EC 3.2.1.183, 5.1.3.14, 5.1.3.7
   H2O + UDP-N-acetyl-alpha-D-glucosamine(2-) ⇌ N-acetyl-D-mannosamine + H+ + UDP  (cytosol)
   Genes: Bacillus_pumilus_TUAT1__.RAST.CDS.3367

11. N-acetylneuraminate synthase, EC 2.5.1.56, 4.1.3.19
   N-acetyl-D-mannosamine + H2O + Phosphoenolpyruvate → N-acetylneuraminate + phosphate  (cytosol)
   Genes: Bacillus_pumilus_TUAT1__.RAST.CDS.3580

12. CMP Sialic Acid Synthase, EC 2.7.7.43
   N-acetylneuraminate + CTP → CMP-N-acetyl-beta-neuraminate(2-) + Diphosphate  (cytosol)
   Genes: Bacillus_pumilus_TUAT1__.RAST.CDS.3578 or Bacillus_pumilus_TUAT1__.RAST.CDS.1967

13. N-Acetyl-D-Mannosamine Kinase, EC 2.7.1.60
   N-acetyl-D-mannosamine + ATP → N-acetyl-D-mannosamine 6-phosphate(2-) + ADP + H+  (cytosol)
   Genes: Bacillus_pumilus_TUAT1__.RAST.CDS.2317

14. UDP-N-Acetylglucosamine 4-Epimerase, EC 5.1.3.7
   UDP-N-acetyl-alpha-D-glucosamine(2-) ⇌ UDP-N-acetyl-D-galactosamine(2-)  (cytosol)
   Genes: Bacillus_pumilus_TUAT1__.RAST.CDS.3614 or Bacillus_pumilus_TUAT1__.RAST.CDS.3356

15. UDP-N-acetylglucosamine 1-carboxyvinyltransferase (EC 2.5.1.7)
   Phosphoenolpyruvate + UDP-N-acetyl-alpha-D-glucosamine(2-) ⇌ phosphate + UDP-N-acetyl-3-O-(1-carboxyvinyl)-D-glucosamine  (cytosol)
   Genes: Bacillus_pumilus_TUAT1__.RAST.CDS.3466 or Bacillus_pumilus_TUAT1__.RAST.CDS.3498